Reactions with no subsystem in Shigella flexneri 2a str. 2457T (part 2 of 3)
Subsystem of Shigella flexneri 2a str. 2457T (ModelSEED/ProjectNotebooks), a genome-scale metabolic model of Shigella flexneri 2a str. 2457T. It holds 439 reactions and 234 genes.

- Fumarate + 2-Demethylmenaquinol 8 <=> 2-Demethylmenaquinone 8 + Succinate in the cytosol. fumarate reductase (EC 1.3.99.1), encoded by peg_3960 or peg_542 or peg_3957 or peg_3958 or peg_3959 or peg_543 or peg_544 or peg_545.
- NADH + 2-Demethylmenaquinone 8 + H+ => 2-Demethylmenaquinol 8 + NAD in the cytosol. NADH dehydrogenase (demethylmenaquinone-8 & 0 protons) (EC 1.6.5.2, 1.6.5.3), encoded by peg_1071.
- 2-Demethylmenaquinone 8 + S-Adenosyl-L-methionine => H+ + S-Adenosyl-homocysteine + Menaquinone 8 in the cytosol. S-adenosylmethione:2-demethylmenaquinone methyltransferase, encoded by peg_3299.
- 5-Methyltetrahydropteroyltri-L-glutamate + H+ + S-Adenosyl-homocysteine <=> Tetrahydropteroyltri-L-glutamate + S-Adenosyl-L-methionine in the cytosol. Methyltransferase (EC 2.1.1.-), encoded by peg_3303.
- S + Dethiobiotin + S-Adenosyl-L-methionine => H+ + BIOT + 5'-Deoxyadenosine + L-Methionine in the cytosol. Biotin synthase (EC 2.8.1.6), encoded by peg_689.
- NADH + H+ + Menaquinone 8 => Menaquinol 8 + NAD in the cytosol. NADH dehydrogenase (menaquinone-8 & 0 protons) (EC 1.6.5.3), encoded by peg_1071.
- L-Lactate + Menaquinone 8 => Pyruvate + Menaquinol 8 in the cytosol. L-Lactate dehydrogenase (menaquinone) (EC 1.1.2.3), encoded by peg_3548.
- S-Dihydroorotate + Menaquinone 8 => Orotate + Menaquinol 8 in the cytosol. dihydroorotic acid (menaquinone-8) (EC 1.3.3.1), encoded by peg_911.
- Octadecanoyl-ACP + Glycerol-3-phosphate => 1-octadecanoyl-sn-glycerol 3-phosphate + ACP in the cytosol. glycerol-3-phosphate acyltransferase (C18:0) (EC 2.3.1.15), encoded by peg_1053 or peg_2836 or peg_3060.
- ACP + 2-Methylbutyryl-CoA <=> 2-methylbutyryl-ACP + CoA in the cytosol. 2-methylbutanoyl-CoA:[acyl-carrier-protein] transferase (EC 2.3.1.0), encoded by peg_1055.
- Malonyl-acyl-carrierprotein- + 2-methylbutyryl-ACP + H+ => CO2 + ACP + 4-methyl-3-oxo-hexanoyl-ACP in the cytosol. 4-methyl-3-oxo-hexanoyl-ACP:malonyl-[acyl-carrier-protein] C-acyltransferase (decarboxylating) (EC 2.3.1.0), encoded by peg_1054 and peg_1058.
- ACP + Isovaleryl-CoA <=> isovaleryl-ACP + CoA in the cytosol. 3-methylbutanoyl-CoA:[acyl-carrier-protein] transferase (EC 2.3.1.0), encoded by peg_1055.
- Malonyl-acyl-carrierprotein- + isovaleryl-ACP + H+ => CO2 + ACP + 5-methyl-3-oxo-hexanoyl-ACP in the cytosol. 3-methylbutanoyl-ACP:malonyl-[acyl-carrier-protein] C-acyltransferase (decarboxylating) (EC 2.3.1.0), encoded by peg_1054 and peg_1058.
- 14-methyl-hexa-decanoyl-ACP + CoA <=> ACP + fa12coa in the cytosol. 14-methyl-hexa-decanoyl-ACP:[acyl-carrier-protein] transferase (EC 2.3.1.0), encoded by peg_1055.
- 1-anteisoheptadecanoyl-sn-glycerol 3-phosphate + fa12coa => 1,2-dianteisoheptadecanoyl-sn-glycerol 3-phosphate + CoA in the cytosol. anteisoheptadecanoyl-1-acylglycerol-3-phosphate O-acyltransferase (EC 2.3.1.51), encoded by peg_2800.
- CTP + 1,2-dianteisoheptadecanoyl-sn-glycerol 3-phosphate <=> PPi + CDP-1,2-dianteisoheptadecanoylglycerol in the cytosol. anteisoheptadecanoyl-phosphatidate cytidylyltransferase (EC 2.7.7.41), encoded by peg_161 or peg_1309.
- L-Serine + CDP-1,2-dianteisoheptadecanoylglycerol => Dianteisoheptadecanoylphosphatidylserine + H+ + CMP in the cytosol. anteisoheptadecanoyl-CDPdiacylglycerol-serine O-phosphatidyltransferase (EC 2.7.8.8), encoded by peg_2415.
- Dianteisoheptadecanoylphosphatidylserine + 2 H+ <=> CO2 + Dianteisoheptadecanoylphosphatidylethanolamine in the cytosol. anteisoheptadecanoyl-phosphatidylserine decarboxylase (EC 4.1.1.65), encoded by peg_3964.
- Glycerol-3-phosphate + CDP-1,2-dianteisoheptadecanoylglycerol <=> Dianteisoheptadecanoylphosphatidylglycerophosphate + CMP in the cytosol. anteisoheptadecanoyl-CDPdiacylglycerol:sn-glycerol-3-phosphate 3-phosphatidyltransferase (EC 2.7.8.5), encoded by peg_1785 or peg_1308.
- Dianteisoheptadecanoylphosphatidylglycerophosphate + H2O => Phosphate + Dianteisoheptadecanoylphosphatidylglycerol + H+ in the cytosol. anteisoheptadecanoyl-Phosphatidylglycerophosphate phosphohydrolase (EC 3.1.3.27), encoded by peg_342.
- 1,2-Dianteisoheptadecanoyl-sn-glycerol + ATP <=> 1,2-dianteisoheptadecanoyl-sn-glycerol 3-phosphate + ADP in the cytosol. anteisoheptadecanoyl-Diacylglycerol kinase (EC 2.7.1.107), encoded by peg_3061.
- Glycerol-3-phosphate + fa12coa => 1-anteisoheptadecanoyl-sn-glycerol 3-phosphate + CoA in the cytosol. anteisoheptadecanoyl-glycerol-3-phosphate O-acyltransferase (EC 2.3.1.15), encoded by peg_1053 or peg_2836 or peg_3060.
- CoA + 13-methyl-tetra-decanoyl-ACP <=> ACP + fa3coa in the cytosol. 13-methyl-tetra-decanoyl-ACP:[acyl-carrier-protein] transferase (EC 2.3.1.0), encoded by peg_1055.
- 1-isopentadecanoyl-sn-glycerol 3-phosphate + fa3coa => 1,2-diisopentadecanoyl-sn-glycerol 3-phosphate + CoA in the cytosol. isopentadecanoyl-1-acylglycerol-3-phosphate O-acyltransferase (EC 2.3.1.51), encoded by peg_2800.
- CTP + 1,2-diisopentadecanoyl-sn-glycerol 3-phosphate <=> PPi + CDP-1,2-diisopentadecanoylglycerol in the cytosol. isopentadecanoyl-phosphatidate cytidylyltransferase (EC 2.7.7.41), encoded by peg_161 or peg_1309.
- CDP-1,2-diisopentadecanoylglycerol + L-Serine => H+ + Diisopentadecanoylphosphatidylserine + CMP in the cytosol. isopentadecanoyl-CDPdiacylglycerol-serine O-phosphatidyltransferase (EC 2.7.8.8), encoded by peg_2415.
- 2 H+ + Diisopentadecanoylphosphatidylserine <=> CO2 + Diisopentadecanoylphosphatidylethanolamine in the cytosol. isopentadecanoyl-phosphatidylserine decarboxylase (EC 4.1.1.65), encoded by peg_3964.
- Glycerol-3-phosphate + CDP-1,2-diisopentadecanoylglycerol <=> Diisopentadecanoylphosphatidylglycerophosphate + CMP in the cytosol. isopentadecanoyl-CDPdiacylglycerol:sn-glycerol-3-phosphate 3-phosphatidyltransferase (EC 2.7.8.5), encoded by peg_1785 or peg_1308.
- Diisopentadecanoylphosphatidylglycerophosphate + H2O => Diisopentadecanoylphosphatidylglycerol + Phosphate + H+ in the cytosol. isopentadecanoyl-Phosphatidylglycerophosphate phosphohydrolase (EC 3.1.3.27), encoded by peg_342.
- 1,2-Diisopentadecanoyl-sn-glycerol + ATP <=> 1,2-diisopentadecanoyl-sn-glycerol 3-phosphate + ADP in the cytosol. isopentadecanoyl-Diacylglycerol kinase (EC 2.7.1.107), encoded by peg_3061.
- Glycerol-3-phosphate + fa3coa => 1-isopentadecanoyl-sn-glycerol 3-phosphate + CoA in the cytosol. isopentadecanoyl-glycerol-3-phosphate O-acyltransferase (EC 2.3.1.15), encoded by peg_1053 or peg_2836 or peg_3060.
- 15-methyl-hexa-decanoyl-ACP + CoA <=> ACP + fa11coa in the cytosol. 15-methyl-hexa-decanoyl-ACP:[acyl-carrier-protein] transferase (EC 2.3.1.0), encoded by peg_1055.
- fa11coa + 1-isoheptadecanoyl-sn-glycerol 3-phosphate => 1,2-diisoheptadecanoyl-sn-glycerol 3-phosphate + CoA in the cytosol. isoheptadecanoyl-1-acylglycerol-3-phosphate O-acyltransferase (EC 2.3.1.51), encoded by peg_2800.
- 1,2-diisoheptadecanoyl-sn-glycerol 3-phosphate + CTP <=> PPi + CDP-1,2-diisoheptadecanoylglycerol in the cytosol. isoheptadecanoyl-phosphatidate cytidylyltransferase (EC 2.7.7.41), encoded by peg_161 or peg_1309.
- CDP-1,2-diisoheptadecanoylglycerol + L-Serine => Diisoheptadecanoylphosphatidylserine + H+ + CMP in the cytosol. isoheptadecanoyl-CDPdiacylglycerol-serine O-phosphatidyltransferase (EC 2.7.8.8), encoded by peg_2415.
- Diisoheptadecanoylphosphatidylserine + 2 H+ <=> CO2 + Diisoheptadecanoylphosphatidylethanolamine in the cytosol. isoheptadecanoyl-phosphatidylserine decarboxylase (EC 4.1.1.65), encoded by peg_3964.
- Glycerol-3-phosphate + CDP-1,2-diisoheptadecanoylglycerol <=> Diisoheptadecanoylphosphatidylglycerophosphate + CMP in the cytosol. isoheptadecanoyl-CDPdiacylglycerol:sn-glycerol-3-phosphate 3-phosphatidyltransferase (EC 2.7.8.5), encoded by peg_1785 or peg_1308.
- Diisoheptadecanoylphosphatidylglycerophosphate + H2O => Diisoheptadecanoylphosphatidylglycerol + Phosphate + H+ in the cytosol. isoheptadecanoyl-Phosphatidylglycerophosphate phosphohydrolase (EC 3.1.3.27), encoded by peg_342.
- 1,2-Diisoheptadecanoyl-sn-glycerol + ATP <=> 1,2-diisoheptadecanoyl-sn-glycerol 3-phosphate + ADP in the cytosol. isoheptadecanoyl-Diacylglycerol kinase (EC 2.7.1.107), encoded by peg_3061.
- Glycerol-3-phosphate + fa11coa => 1-isoheptadecanoyl-sn-glycerol 3-phosphate + CoA in the cytosol. isoheptadecanoyl-glycerol-3-phosphate O-acyltransferase (EC 2.3.1.15), encoded by peg_1053 or peg_2836 or peg_3060.
- 12-methyl-tridecanoyl-ACP + CoA <=> ACP + fa1coa in the cytosol. 12-methyl-tridecanoyl-ACP:[acyl-carrier-protein] transferase (EC 2.3.1.0), encoded by peg_1055.
- 1-isotetradecanoyl-sn-glycerol 3-phosphate + fa1coa => 1,2-diisotetradecanoyl-sn-glycerol 3-phosphate + CoA in the cytosol. isotetradecanoyl-1-acylglycerol-3-phosphate O-acyltransferase (EC 2.3.1.51), encoded by peg_2800.
- CTP + 1,2-diisotetradecanoyl-sn-glycerol 3-phosphate <=> PPi + CDP-1,2-diisotetradecanoylglycerol in the cytosol. isotetradecanoyl-phosphatidate cytidylyltransferase (EC 2.7.7.41), encoded by peg_161 or peg_1309.
- L-Serine + CDP-1,2-diisotetradecanoylglycerol => H+ + Diisotetradecanoylphosphatidylserine + CMP in the cytosol. isotetradecanoyl-CDPdiacylglycerol-serine O-phosphatidyltransferase (EC 2.7.8.8), encoded by peg_2415.
- 2 H+ + Diisotetradecanoylphosphatidylserine <=> CO2 + Diisotetradecanoylphosphatidylethanolamine in the cytosol. isotetradecanoyl-phosphatidylserine decarboxylase (EC 4.1.1.65), encoded by peg_3964.
- Glycerol-3-phosphate + CDP-1,2-diisotetradecanoylglycerol <=> Diisotetradecanoylphosphatidylglycerophosphate + CMP in the cytosol. isotetradecanoyl-CDPdiacylglycerol:sn-glycerol-3-phosphate 3-phosphatidyltransferase (EC 2.7.8.5), encoded by peg_1785 or peg_1308.
- Diisotetradecanoylphosphatidylglycerophosphate + H2O => Diisotetradecanoylphosphatidylglycerol + Phosphate + H+ in the cytosol. isotetradecanoyl-Phosphatidylglycerophosphate phosphohydrolase (EC 3.1.3.27), encoded by peg_342.
- 1,2-Diisotetradecanoyl-sn-glycerol + ATP <=> 1,2-diisotetradecanoyl-sn-glycerol 3-phosphate + ADP in the cytosol. isotetradecanoyl-Diacylglycerol kinase (EC 2.7.1.107), encoded by peg_3061.
- Glycerol-3-phosphate + fa1coa => 1-isotetradecanoyl-sn-glycerol 3-phosphate + CoA in the cytosol. isotetradecanoyl-glycerol-3-phosphate O-acyltransferase (EC 2.3.1.15), encoded by peg_1053 or peg_2836 or peg_3060.
- 12-methyl-tetra-decanoyl-ACP + CoA <=> ACP + fa4coa in the cytosol. 12-methyl-tetra-decanoyl-ACP:[acyl-carrier-protein] transferase (EC 2.3.1.0), encoded by peg_1055.
- fa4coa + 1-anteisopentadecanoyl-sn-glycerol 3-phosphate => 1,2-dianteisopentadecanoyl-sn-glycerol 3-phosphate + CoA in the cytosol. anteisopentadecanoyl-1-acylglycerol-3-phosphate O-acyltransferase (EC 2.3.1.51), encoded by peg_2800.
- CTP + 1,2-dianteisopentadecanoyl-sn-glycerol 3-phosphate <=> PPi + CDP-1,2-dianteisopentadecanoylglycerol in the cytosol. anteisopentadecanoyl-phosphatidate cytidylyltransferase (EC 2.7.7.41), encoded by peg_161 or peg_1309.
- CDP-1,2-dianteisopentadecanoylglycerol + L-Serine => Dianteisopentadecanoylphosphatidylserine + H+ + CMP in the cytosol. anteisopentadecanoyl-CDPdiacylglycerol-serine O-phosphatidyltransferase (EC 2.7.8.8), encoded by peg_2415.
- Dianteisopentadecanoylphosphatidylserine + 2 H+ <=> CO2 + Dianteisopentadecanoylphosphatidylethanolamine in the cytosol. anteisopentadecanoyl-phosphatidylserine decarboxylase (EC 4.1.1.65), encoded by peg_3964.
- Glycerol-3-phosphate + CDP-1,2-dianteisopentadecanoylglycerol <=> Dianteisopentadecanoylphosphatidylglycerophosphate + CMP in the cytosol. anteisopentadecanoyl-CDPdiacylglycerol:sn-glycerol-3-phosphate 3-phosphatidyltransferase (EC 2.7.8.5), encoded by peg_1785 or peg_1308.
- Dianteisopentadecanoylphosphatidylglycerophosphate + H2O => Dianteisopentadecanoylphosphatidylglycerol + Phosphate + H+ in the cytosol. anteisopentadecanoyl-Phosphatidylglycerophosphate phosphohydrolase (EC 3.1.3.27), encoded by peg_342.
- ATP + 1,2-Dianteisopentadecanoyl-sn-glycerol <=> 1,2-dianteisopentadecanoyl-sn-glycerol 3-phosphate + ADP in the cytosol. anteisopentadecanoyl-Diacylglycerol kinase (EC 2.7.1.107), encoded by peg_3061.
- Glycerol-3-phosphate + fa4coa => 1-anteisopentadecanoyl-sn-glycerol 3-phosphate + CoA in the cytosol. anteisopentadecanoyl-glycerol-3-phosphate O-acyltransferase (EC 2.3.1.15), encoded by peg_1053 or peg_2836 or peg_3060.
- 14-methyl-pentadecanoyl-ACP + CoA <=> ACP + fa6coa in the cytosol. 14-methyl-pentadecanoyl-ACP:[acyl-carrier-protein] transferase (EC 2.3.1.0), encoded by peg_1055.
- Glycerol-3-phosphate + fa6coa => 1-isohexadecanoyl-sn-glycerol 3-phosphate + CoA in the cytosol. isohexadecanoyl-glycerol-3-phosphate O-acyltransferase (EC 2.3.1.15), encoded by peg_1053 or peg_2836 or peg_3060.
- 1-isohexadecanoyl-sn-glycerol 3-phosphate + fa6coa => 1,2-diisohexadecanoyl-sn-glycerol 3-phosphate + CoA in the cytosol. isohexadecanoyl-1-acylglycerol-3-phosphate O-acyltransferase (EC 2.3.1.51), encoded by peg_2800.
- CTP + 1,2-diisohexadecanoyl-sn-glycerol 3-phosphate <=> CDP-1,2-diisohexadecanoylglycerol + PPi in the cytosol. isohexadecanoyl-phosphatidate cytidylyltransferase (EC 2.7.7.41), encoded by peg_161 or peg_1309.
- CDP-1,2-diisohexadecanoylglycerol + L-Serine => Diisohexadecanoylphosphatidylserine + H+ + CMP in the cytosol. isohexadecanoyl-CDPdiacylglycerol-serine O-phosphatidyltransferase (EC 2.7.8.8), encoded by peg_2415.
- Diisohexadecanoylphosphatidylserine + 2 H+ <=> Diisohexadecanoylphosphatidylethanolamine + CO2 in the cytosol. isohexadecanoyl-phosphatidylserine decarboxylase (EC 4.1.1.65), encoded by peg_3964.
- CDP-1,2-diisohexadecanoylglycerol + Glycerol-3-phosphate <=> CMP + Diisohexadecanoylphosphatidylglycerophosphate in the cytosol. isohexadecanoyl-CDPdiacylglycerol:sn-glycerol-3-phosphate 3-phosphatidyltransferase (EC 2.7.8.5), encoded by peg_1785 or peg_1308.
- Diisohexadecanoylphosphatidylglycerophosphate + H2O => Phosphate + H+ + Diisohexadecanoylphosphatidylglycerol in the cytosol. isohexadecanoyl-Phosphatidylglycerophosphate phosphohydrolase (EC 3.1.3.27), encoded by peg_342.
- 1,2-Diisohexadecanoyl-sn-glycerol + ATP <=> ADP + 1,2-diisohexadecanoyl-sn-glycerol 3-phosphate in the cytosol. isohexadecanoyl-Diacylglycerol kinase (EC 2.7.1.107), encoded by peg_3061.
- Myristoyl-ACP + CoA <=> ACP + Myristoyl-CoA in the cytosol. tetradecanoyl-ACP:[acyl-carrier-protein] transferase, encoded by peg_1055.
- 1-tetradecanoyl-sn-glycerol 3-phosphate + Myristoyl-CoA => 1,2-ditetradecanoyl-sn-glycerol 3-phosphate + CoA in the cytosol. myristoyl-1-acylglycerol-3-phosphate O-acyltransferase (EC 2.3.1.51), encoded by peg_2800.
- 1,2-Diacyl-sn-glycerol ditetradecanoyl + ATP <=> 1,2-ditetradecanoyl-sn-glycerol 3-phosphate + ADP in the cytosol. diacylglycerol kinase (n-C14:0) (EC 2.7.1.107), encoded by peg_3061.
- CTP + 1,2-ditetradecanoyl-sn-glycerol 3-phosphate <=> PPi + CDP-1,2-ditetradecanoylglycerol in the cytosol. CDP-diacylglycerol synthetase (n-C14:0) (EC 2.7.7.41), encoded by peg_161 or peg_1309.
- CDP-1,2-ditetradecanoylglycerol + H2O => 1,2-ditetradecanoyl-sn-glycerol 3-phosphate + CMP in the cytosol. CDP-Diacylglycerol pyrophostatase (n-C14:0) (EC 3.6.1.26), encoded by peg_3217.
- CDP-1,2-ditetradecanoylglycerol + L-Serine => phosphatidylserine ditetradecanoyl + H+ + CMP in the cytosol. Phosphatidylserine syntase (n-C14:0) (EC 2.7.8.8), encoded by peg_2415.
- phosphatidylserine ditetradecanoyl + 2 H+ <=> CO2 + phosphatidylethanolamine ditetradecanoyl in the cytosol. Phosphatidylserine decarboxylase (n-C14:0) (EC 4.1.1.65), encoded by peg_3964.
- Glycerol-3-phosphate + Myristoyl-CoA => 1-tetradecanoyl-sn-glycerol 3-phosphate + CoA in the cytosol. myristoyl-glycerol-3-phosphate O-acyltransferase (EC 2.3.1.15), encoded by peg_1053 or peg_2836 or peg_3060.
- 1-tetradecanoyl-sn-glycerol 3-phosphate + Myristoyl-ACP => ACP + 1,2-ditetradecanoyl-sn-glycerol 3-phosphate in the cytosol. 1-tetradecanoyl-sn-glycerol 3-phosphate O-acyltransferase (n-C14:0) (EC 2.3.1.51), encoded by peg_2800.
- Octodecanoyl-ACP + CoA <=> strcoa + ACP in the cytosol. stearyl-ACP:[acyl-carrier-protein] transferase (EC 2.3.1.3), encoded by peg_1055.
- 1-octadecanoyl-sn-glycerol 3-phosphate + strcoa => 1,2-dioctadecanoyl-sn-glycerol 3-phosphate + CoA in the cytosol. stearoyl-1-acylglycerol-3-phosphate O-acyltransferase (EC 2.3.1.51), encoded by peg_2800.
- 1,2-Diacyl-sn-glycerol dioctadecanoyl + ATP <=> 1,2-dioctadecanoyl-sn-glycerol 3-phosphate + ADP in the cytosol. diacylglycerol kinase (n-C18:0) (EC 2.7.1.107), encoded by peg_3061.
- CTP + 1,2-dioctadecanoyl-sn-glycerol 3-phosphate <=> PPi + CDP-1,2-dioctadecanoylglycerol in the cytosol. CDP-diacylglycerol synthetase (n-C18:0) (EC 2.7.7.41), encoded by peg_161 or peg_1309.
- CDP-1,2-dioctadecanoylglycerol + H2O => 1,2-dioctadecanoyl-sn-glycerol 3-phosphate + CMP in the cytosol. CDP-Diacylglycerol pyrophostatase (n-C18:0) (EC 3.6.1.26), encoded by peg_3217.
- L-Serine + CDP-1,2-dioctadecanoylglycerol => phosphatidylserine dioctadecanoyl + H+ + CMP in the cytosol. Phosphatidylserine syntase (n-C18:0) (EC 2.7.8.8), encoded by peg_2415.
- phosphatidylserine dioctadecanoyl + 2 H+ <=> CO2 + phosphatidylethanolamine dioctadecanoyl in the cytosol. Phosphatidylserine decarboxylase (n-C18:0) (EC 4.1.1.65), encoded by peg_3964.
- ACP + Isobutyryl-CoA <=> CoA + isobutyryl-ACP in the cytosol. 2-methylpropionyl-CoA:[acyl-carrier-protein] transferase (EC 2.3.1.0), encoded by peg_1055.
- Malonyl-acyl-carrierprotein- + H+ + isobutyryl-ACP => CO2 + ACP + 4-methyl-3-oxo-pentanoyl-ACP in the cytosol. 2-methylpropionyl-ACP:malonyl-[acyl-carrier-protein] C-acyltransferase (decarboxylating) (EC 2.3.1.0), encoded by peg_1054 and peg_1058.
- 4-methyl-3-oxo-pentanoyl-ACP + H+ + NADPH <=> NADP + 4-methyl-3-hydroxy-pentanoyl-ACP in the cytosol. 4-methyl-3-oxo-pentanoyl-ACP:NADP+ oxidoreductase (EC 1.1.1.0), encoded by peg_1056.
- 4-methyl-3-hydroxy-pentanoyl-ACP <=> H2O + 4-methyl-trans-pent-2-enoyl-ACP in the cytosol. 4-methyl-3-hydroxy-pentanoyl-ACP hydro-lyase (EC 4.2.1.0), encoded by peg_166.
- NADH + H+ + 4-methyl-trans-pent-2-enoyl-ACP => 4-methyl-pentanoyl-ACP + NAD in the cytosol. 4-methyl-trans-pent-2-enoyl-ACP:NAD+ oxidoreductase (A-specific) (EC 1.3.1.0), encoded by peg_1238.
- 4-methyl-pentanoyl-ACP + Malonyl-acyl-carrierprotein- + H+ => CO2 + ACP + 6-methyl-3-oxo-heptanoyl-ACP in the cytosol. 4-methyl-pentanoyl-ACP:malonyl-[acyl-carrier-protein] C-acyltransferase (decarboxylating) (EC 2.3.1.0), encoded by peg_1054 and peg_1058.
- H+ + 6-methyl-3-oxo-heptanoyl-ACP + NADPH <=> NADP + 6-methyl-3-hydroxy-heptanoyl-ACP in the cytosol. 6-methyl-3-oxo-heptanoyl-ACP:NADP+ oxidoreductase (EC 1.1.1.0), encoded by peg_1056.
- 6-methyl-3-hydroxy-heptanoyl-ACP <=> 6-methyl-trans-hept-2-enoyl-ACP + H2O in the cytosol. 6-methyl-3-hydroxy-heptanoyl-ACP hydro-lyase (EC 4.2.1.0), encoded by peg_166.
- NADH + 6-methyl-trans-hept-2-enoyl-ACP + H+ => 6-methyl-heptanoyl-ACP + NAD in the cytosol. 6-methyl-trans-hept-2-enoyl-ACP:NAD+ oxidoreductase (A-specific) (EC 1.3.1.0), encoded by peg_1238.
- Malonyl-acyl-carrierprotein- + H+ + 6-methyl-heptanoyl-ACP => CO2 + ACP + 8-methyl-3-oxo-nonanoyl-ACP in the cytosol. 6-methyl-heptanoyl-ACP:malonyl-[acyl-carrier-protein] C-acyltransferase (decarboxylating) (EC 2.3.1.0), encoded by peg_1054 and peg_1058.
- 8-methyl-3-oxo-nonanoyl-ACP + H+ + NADPH <=> NADP + 8-methyl-3-hydroxy-nonanoyl-ACP in the cytosol. 8-methyl-3-oxo-nonanoyl-ACP:NADP+ oxidoreductase (EC 1.1.1.0), encoded by peg_1056.
- 8-methyl-3-hydroxy-nonanoyl-ACP <=> 8-methyl-trans-non-2-enoyl-ACP + H2O in the cytosol. 8-methyl-3-hydroxy-nonanoyl-ACP hydro-lyase (EC 4.2.1.0), encoded by peg_166.
- NADH + 8-methyl-trans-non-2-enoyl-ACP + H+ => 8-methyl-nonanoyl-ACP + NAD in the cytosol. 8-methyl-trans-non-2-enoyl-ACP:NAD+ oxidoreductase (A-specific) (EC 1.3.1.0), encoded by peg_1238.
- Malonyl-acyl-carrierprotein- + 8-methyl-nonanoyl-ACP + H+ => CO2 + ACP + 10-methyl-3-oxo-undecanoyl-ACP in the cytosol. 8-methyl-nonanoyl-ACP:malonyl-[acyl-carrier-protein] C-acyltransferase (decarboxylating) (EC 2.3.1.0), encoded by peg_1054 and peg_1058.
- 10-methyl-3-oxo-undecanoyl-ACP + H+ + NADPH <=> NADP + 10-methyl-3-hydroxy-undecanoyl-ACP in the cytosol. 10-methyl-3-oxo-undecanoyl-ACP:NADP+ oxidoreductase (EC 1.1.1.0), encoded by peg_1056.
- 10-methyl-3-hydroxy-undecanoyl-ACP <=> 10-methyl-trans-undec-2-enoyl-ACP + H2O in the cytosol. 10-methyl-3-hydroxy-undecanoyl-ACP hydro-lyase (EC 4.2.1.0), encoded by peg_166.
- NADH + H+ + 10-methyl-trans-undec-2-enoyl-ACP => 10-methyl-undecanoyl-ACP + NAD in the cytosol. 10-methyl-trans-undec-2-enoyl-ACP:NAD+ oxidoreductase (A-specific) (EC 1.3.1.0), encoded by peg_1238.
- Malonyl-acyl-carrierprotein- + 10-methyl-undecanoyl-ACP + H+ => CO2 + ACP + 12-methyl-3-oxo-tridecanoyl-ACP in the cytosol. 10-methyl-undecanoyl-ACP:malonyl-[acyl-carrier-protein] C-acyltransferase (decarboxylating) (EC 2.3.1.0), encoded by peg_1054 and peg_1058.
- 12-methyl-3-oxo-tridecanoyl-ACP + H+ + NADPH <=> NADP + 12-methyl-3-hydroxy-tridecanoyl-ACP in the cytosol. 12-methyl-3-oxo-tridecanoyl-ACP:NADP+ oxidoreductase (EC 1.1.1.0), encoded by peg_1056.
- 12-methyl-3-hydroxy-tridecanoyl-ACP <=> 12-methyl-trans-tridec-2-enoyl-ACP + H2O in the cytosol. 12-methyl-3-hydroxy-tridecanoyl-ACP hydro-lyase (EC 4.2.1.0), encoded by peg_166.
- NADH + H+ + 12-methyl-trans-tridec-2-enoyl-ACP => 12-methyl-tridecanoyl-ACP + NAD in the cytosol. 12-methyl-trans-tridec-2-enoyl-ACP:NAD+ oxidoreductase (A-specific) (EC 1.3.1.0), encoded by peg_1238.
- Malonyl-acyl-carrierprotein- + 12-methyl-tridecanoyl-ACP + H+ => CO2 + ACP + 14-methyl-3-oxo-pentadecanoyl-ACP in the cytosol. 12-methyl-tridecanoyl-ACP:malonyl-[acyl-carrier-protein] C-acyltransferase (decarboxylating) (EC 2.3.1.0), encoded by peg_1054 and peg_1058.
- H+ + NADPH + 14-methyl-3-oxo-pentadecanoyl-ACP <=> NADP + 14-methyl-3-hydroxy-pentadecanoyl-ACP in the cytosol. 14-methyl-3-oxo-pentadecanoyl-ACP:NADP+ oxidoreductase (EC 1.1.1.0), encoded by peg_1056.
- 14-methyl-3-hydroxy-pentadecanoyl-ACP <=> 14-methyl-trans-pentadec-2-enoyl-ACP + H2O in the cytosol. 14-methyl-3-hydroxy-pentadecanoyl-ACP hydro-lyase (EC 4.2.1.0), encoded by peg_166.
- NADH + 14-methyl-trans-pentadec-2-enoyl-ACP + H+ => 14-methyl-pentadecanoyl-ACP + NAD in the cytosol. 14-methyl-trans-pentadec-2-enoyl-ACP:NAD+ oxidoreductase (A-specific) (EC 1.3.1.0), encoded by peg_1238.
- H+ + 5-methyl-3-oxo-hexanoyl-ACP + NADPH <=> 5-methyl-3-hydroxy-hexanoyl-ACP + NADP in the cytosol. 5-methyl-3-oxo-hexanoyl-ACP:NADP+ oxidoreductase (EC 1.1.1.0), encoded by peg_1056.
- 5-methyl-3-hydroxy-hexanoyl-ACP <=> 5-methyl-trans-hex-2-enoyl-ACP + H2O in the cytosol. 5-methyl-3-hydroxy-hexanoyl-ACP hydro-lyase (EC 4.2.1.0), encoded by peg_166.
- NADH + 5-methyl-trans-hex-2-enoyl-ACP + H+ => 5-methyl-hexanoyl-ACP + NAD in the cytosol. 5-methyl-trans-hex-2-enoyl-ACP:NAD+ oxidoreductase (A-specific) (EC 1.3.1.0), encoded by peg_1238.
- Malonyl-acyl-carrierprotein- + H+ + 5-methyl-hexanoyl-ACP => CO2 + ACP + 7-methyl-3-oxo-octanoyl-ACP in the cytosol. 5-methyl-hexanoyl-ACP:malonyl-[acyl-carrier-protein] C-acyltransferase (decarboxylating) (EC 2.3.1.0), encoded by peg_1054 and peg_1058.
- H+ + 7-methyl-3-oxo-octanoyl-ACP + NADPH <=> NADP + 7-methyl-3-hydroxy-octanoyl-ACP in the cytosol. 7-methyl-3-oxo-octanoyl-ACP:NADP+ oxidoreductase (EC 1.1.1.0), encoded by peg_1056.
- 7-methyl-3-hydroxy-octanoyl-ACP <=> 7-methyl-trans-oct-2-enoyl-ACP + H2O in the cytosol. 7-methyl-3-hydroxy-octanoyl-ACP hydro-lyase (EC 4.2.1.0), encoded by peg_166.
- NADH + H+ + 7-methyl-trans-oct-2-enoyl-ACP => 7-methyl-octanoyl-ACP + NAD in the cytosol. 7-methyl-trans-oct-2-enoyl-ACP:NAD+ oxidoreductase (A-specific) (EC 1.3.1.0), encoded by peg_1238.
- 7-methyl-octanoyl-ACP + Malonyl-acyl-carrierprotein- + H+ => CO2 + ACP + 9-methyl-3-oxo-decanoyl-ACP in the cytosol. 7-methyl-octanoyl-ACP:malonyl-[acyl-carrier-protein] C-acyltransferase (decarboxylating) (EC 2.3.1.0), encoded by peg_1054 and peg_1058.
- H+ + 9-methyl-3-oxo-decanoyl-ACP + NADPH <=> NADP + 9-methyl-3-hydroxy-decanoyl-ACP in the cytosol. 9-methyl-3-oxo-decanoyl-ACP:NADP+ oxidoreductase (EC 1.1.1.0), encoded by peg_1056.
- 9-methyl-3-hydroxy-decanoyl-ACP <=> H2O + 9-methyl-trans-dec-2-enoyl-ACP in the cytosol. 9-methyl-3-hydroxy-decanoyl-ACP hydro-lyase (EC 4.2.1.0), encoded by peg_166.
- NADH + H+ + 9-methyl-trans-dec-2-enoyl-ACP => 9-methyl-decanoyl-ACP + NAD in the cytosol. 9-methyl-trans-dec-2-enoyl-ACP:NAD+ oxidoreductase (A-specific) (EC 1.3.1.0), encoded by peg_1238.
- 9-methyl-decanoyl-ACP + Malonyl-acyl-carrierprotein- + H+ => CO2 + ACP + 11-methyl-3-oxo-dodecanoyl-ACP in the cytosol. 9-methyl-decanoyl-ACP:malonyl-[acyl-carrier-protein] C-acyltransferase (decarboxylating) (EC 2.3.1.0), encoded by peg_1054 and peg_1058.
- 11-methyl-3-oxo-dodecanoyl-ACP + H+ + NADPH <=> NADP + 11-methyl-3-hydroxy-dodecanoyl-ACP in the cytosol. 11-methyl-3-oxo-dodecanoyl-ACP:NADP+ oxidoreductase (EC 1.1.1.0), encoded by peg_1056.
- 11-methyl-3-hydroxy-dodecanoyl-ACP <=> 11-methyl-trans-dodec-2-enoyl-ACP + H2O in the cytosol. 11-methyl-3-hydroxy-dodecanoyl-ACP hydro-lyase (EC 4.2.1.0), encoded by peg_166.
- 11-methyl-trans-dodec-2-enoyl-ACP + NADH + H+ => NAD + 11-methyl-dodecanoyl-ACP in the cytosol. 11-methyl-trans-dodec-2-enoyl-ACP:NAD+ oxidoreductase (A-specific) (EC 1.3.1.0), encoded by peg_1238.
- Malonyl-acyl-carrierprotein- + H+ + 11-methyl-dodecanoyl-ACP => CO2 + ACP + 13-methyl-3-oxo-tetra-decanoyl-ACP in the cytosol. 11-methyl-dodecanoyl-ACP:malonyl-[acyl-carrier-protein] C-acyltransferase (decarboxylating) (EC 2.3.1.0), encoded by peg_1054 and peg_1058.
- H+ + NADPH + 13-methyl-3-oxo-tetra-decanoyl-ACP <=> NADP + 13-methyl-3-hydroxy-tetra-decanoyl-ACP in the cytosol. 13-methyl-3-oxo-tetra-decanoyl-ACP:NADP+ oxidoreductase (EC 1.1.1.0), encoded by peg_1056.
- 13-methyl-3-hydroxy-tetra-decanoyl-ACP <=> H2O + 13-methyl-trans-tetra-dec-2-enoyl-ACP in the cytosol. 13-methyl-3-hydroxy-tetra-decanoyl-ACP hydro-lyase (EC 4.2.1.0), encoded by peg_166.
- NADH + H+ + 13-methyl-trans-tetra-dec-2-enoyl-ACP => NAD + 13-methyl-tetra-decanoyl-ACP in the cytosol. 13-methyl-trans-tetra-dec-2-enoyl-ACP:NAD+ oxidoreductase (A-specific) (EC 1.3.1.0), encoded by peg_1238.
- Malonyl-acyl-carrierprotein- + H+ + 13-methyl-tetra-decanoyl-ACP => CO2 + ACP + 15-methyl-3-oxo-hexa-decanoyl-ACP in the cytosol. 13-methyl-tetra-decanoyl-ACP:malonyl-[acyl-carrier-protein] C-acyltransferase (decarboxylating) (EC 2.3.1.0), encoded by peg_1054 and peg_1058.
- H+ + 15-methyl-3-oxo-hexa-decanoyl-ACP + NADPH <=> NADP + 15-methyl-3-hydroxy-hexa-decanoyl-ACP in the cytosol. 15-methyl-3-oxo-hexa-decanoyl-ACP:NADP+ oxidoreductase (EC 1.1.1.0), encoded by peg_1056.
- 15-methyl-3-hydroxy-hexa-decanoyl-ACP <=> 15-methyl-trans-hexa-dec-2-enoyl-ACP + H2O in the cytosol. 15-methyl-3-hydroxy-hexa-decanoyl-ACP hydro-lyase (EC 4.2.1.0), encoded by peg_166.
- 15-methyl-trans-hexa-dec-2-enoyl-ACP + NADH + H+ => 15-methyl-hexa-decanoyl-ACP + NAD in the cytosol. 15-methyl-trans-hexa-dec-2-enoyl-ACP:NAD+ oxidoreductase (A-specific) (EC 1.3.1.0), encoded by peg_1238.
- H+ + 4-methyl-3-oxo-hexanoyl-ACP + NADPH <=> NADP + 4-methyl-3-hydroxy-hexanoyl-ACP in the cytosol. 4-methyl-3-oxo-hexanoyl-ACP:NADP+ oxidoreductase (EC 1.1.1.0), encoded by peg_1056.
- 4-methyl-3-hydroxy-hexanoyl-ACP <=> 4-methyl-trans-hex-2-enoyl-ACP + H2O in the cytosol. 4-methyl-3-hydroxy-hexanoyl-ACP hydro-lyase (EC 4.2.1.0), encoded by peg_166.
- NADH + H+ + 4-methyl-trans-hex-2-enoyl-ACP => 4-methyl-hexanoyl-ACP + NAD in the cytosol. 4-methyl-trans-hex-2-enoyl-ACP:NAD+ oxidoreductase (A-specific) (EC 1.3.1.0), encoded by peg_1238.
- Malonyl-acyl-carrierprotein- + H+ + 4-methyl-hexanoyl-ACP => CO2 + ACP + 6-methyl-3-oxo-octanoyl-ACP in the cytosol. 4-methyl-hexanoyl-ACP:malonyl-[acyl-carrier-protein] C-acyltransferase (decarboxylating) (EC 2.3.1.0), encoded by peg_1054 and peg_1058.
- H+ + 6-methyl-3-oxo-octanoyl-ACP + NADPH <=> NADP + 6-methyl-3-hydroxy-octanoyl-ACP in the cytosol. 6-methyl-3-oxo-octanoyl-ACP:NADP+ oxidoreductase (EC 1.1.1.0), encoded by peg_1056.
- 6-methyl-3-hydroxy-octanoyl-ACP <=> 6-methyl-trans-oct-2-enoyl-ACP + H2O in the cytosol. 6-methyl-3-hydroxy-octanoyl-ACP hydro-lyase (EC 4.2.1.0), encoded by peg_166.
- NADH + 6-methyl-trans-oct-2-enoyl-ACP + H+ => NAD + 6-methyl-octanoyl-ACP in the cytosol. 6-methyl-trans-oct-2-enoyl-ACP:NAD+ oxidoreductase (A-specific) (EC 1.3.1.0), encoded by peg_1238.
- Malonyl-acyl-carrierprotein- + H+ + 6-methyl-octanoyl-ACP => CO2 + 8-methyl-3-oxo-decanoyl-ACP + ACP in the cytosol. 6-methyl-octanoyl-ACP:malonyl-[acyl-carrier-protein] C-acyltransferase (decarboxylating) (EC 2.3.1.0), encoded by peg_1054 and peg_1058.
- 8-methyl-3-oxo-decanoyl-ACP + H+ + NADPH <=> NADP + 8-methyl-3-hydroxy-decanoyl-ACP in the cytosol. 8-methyl-3-oxo-decanoyl-ACP:NADP+ oxidoreductase (EC 1.1.1.0), encoded by peg_1056.
- 8-methyl-3-hydroxy-decanoyl-ACP <=> 8-methyl-trans-dec-2-enoyl-ACP + H2O in the cytosol. 8-methyl-3-hydroxy-decanoyl-ACP hydro-lyase (EC 4.2.1.0), encoded by peg_166.
- NADH + H+ + 8-methyl-trans-dec-2-enoyl-ACP => 8-methyl-decanoyl-ACP + NAD in the cytosol. 8-methyl-trans-dec-2-enoyl-ACP:NAD+ oxidoreductase (A-specific) (EC 1.3.1.0), encoded by peg_1238.
- Malonyl-acyl-carrierprotein- + H+ + 8-methyl-decanoyl-ACP => CO2 + ACP + 10-methyl-3-oxo-dodecanoyl-ACP in the cytosol. 8-methyl-decanoyl-ACP:malonyl-[acyl-carrier-protein] C-acyltransferase (decarboxylating) (EC 2.3.1.0), encoded by peg_1054 and peg_1058.
- 10-methyl-3-oxo-dodecanoyl-ACP + H+ + NADPH <=> NADP + 10-methyl-3-hydroxy-dodecanoyl-ACP in the cytosol. 10-methyl-3-oxo-dodecanoyl-ACP:NADP+ oxidoreductase (EC 1.1.1.0), encoded by peg_1056.
- 10-methyl-3-hydroxy-dodecanoyl-ACP <=> H2O + 10-methyl-trans-dodec-2-enoyl-ACP in the cytosol. 10-methyl-3-hydroxy-dodecanoyl-ACP hydro-lyase (EC 4.2.1.0), encoded by peg_166.
- NADH + H+ + 10-methyl-trans-dodec-2-enoyl-ACP => 10-methyl-dodecanoyl-ACP + NAD in the cytosol. 10-methyl-trans-dodec-2-enoyl-ACP:NAD+ oxidoreductase (A-specific) (EC 1.3.1.0), encoded by peg_1238.
- 10-methyl-dodecanoyl-ACP + Malonyl-acyl-carrierprotein- + H+ => CO2 + ACP + 12-methyl-3-oxo-tetra-decanoyl-ACP in the cytosol. 10-methyl-dodecanoyl-ACP:malonyl-[acyl-carrier-protein] C-acyltransferase (decarboxylating) (EC 2.3.1.0), encoded by peg_1054 and peg_1058.
- 12-methyl-3-oxo-tetra-decanoyl-ACP + H+ + NADPH <=> 12-methyl-3-hydroxy-tetra-decanoyl-ACP + NADP in the cytosol. 12-methyl-3-oxo-tetra-decanoyl-ACP:NADP+ oxidoreductase (EC 1.1.1.0), encoded by peg_1056.
- 12-methyl-3-hydroxy-tetra-decanoyl-ACP <=> 12-methyl-trans-tetra-dec-2-enoyl-ACP + H2O in the cytosol. 12-methyl-3-hydroxy-tetra-decanoyl-ACP hydro-lyase (EC 4.2.1.0), encoded by peg_166.